halo_keggmodel_1 (Halo-GEM): Histidine metabolism
Organism: an organism that the file does not name
20 reactions and 20 genes.

reaction | equation | compartment | EC | gene rule | PMID
R00526: N-Formyl-L-aspartate amidohydrolase | H2O + N-Formyl-L-aspartate ⇌ L-Aspartate + Formate | system | 3.5.1.8, 3.5.1.15 | g3017 | -
R01071: 1-(5-phospho-D-ribosyl)-ATP:diphosphate phospho-alpha-D-ribosyl-transferase | Diphosphate + 1-(5-Phospho-D-ribosyl)-ATP ⇌ ATP + 5-Phospho-alpha-D-ribose 1-diphosphate | system | 2.4.2.17 | g0382 or g0426 | -
R02288: 4-imidazolone-5-propanoate amidohydrolase | H2O + 4-Imidazolone-5-propanoate ⇌ N-Formimino-L-glutamate | system | 3.5.2.7 | g0494 | -
R02285: N-Formimino-L-glutamate formiminohydrolase | H2O + N-Formimino-L-glutamate ⇌ L-Glutamate + Formamide | system | 3.5.3.8 | g0495 | -
R03243: 5-Amino-2-oxopentanoate:2-oxoglutarate aminotransferase | 2-Oxoglutarate + L-Histidinol phosphate ⇌ L-Glutamate + 3-(Imidazol-4-yl)-2-oxopropyl phosphate | system | 2.6.1.9 | g1277 or g2636 | -
R04558: Imidazole-glycerol-3-phosphate synthase | L-Glutamine + N-(5'-Phospho-D-1'-ribulosylformimino)-5-amino-1-(5''-phospho-D-ribosyl)-4-imidazolecarboxamide ⇌ L-Glutamate + D-erythro-1-(Imidazol-4-yl)glycerol 3-phosphate + 1-(5'-Phosphoribosyl)-5-amino-4-imidazolecarboxamide | system | 2.4.2.-, 4.1.3.- | g1268 or g1266 | -
R03457: D-erythro-1-(Imidazol-4-yl)glycerol 3-phosphate hydro-lyase | D-erythro-1-(Imidazol-4-yl)glycerol 3-phosphate ⇌ H2O + 3-(Imidazol-4-yl)-2-oxopropyl phosphate | system | 4.2.1.19 | g1265 | -
R02914: 4,5-Dihydro-4-oxo-5-imidazolepropanoate hydro-lyase | 4-Imidazolone-5-propanoate ⇌ H2O + Urocanate | system | 4.2.1.49 | g0496 | -
R01168: L-histidine ammonia-lyase (urocanate-forming) | L-Histidine ⇌ Ammonia + Urocanate | system | 4.3.1.3 | g0497 | -
R03013: L-histidinol-phosphate phosphohydrolase | H2O + L-Histidinol phosphate ⇌ Orthophosphate + L-Histidinol | system | 3.1.3.15 | g1265 | -
R03012: L-Histidinol:NAD+ oxidoreductase | NAD+ + L-Histidinol ⇌ NADH + H+ + L-Histidinal | system | 1.1.1.23 | g0381 | -
R01163: L-histidinal:NAD+ oxidoreductase | H2O + NAD+ + L-Histidinal ⇌ NADH + H+ + L-Histidine | system | 1.1.1.23 | g0381 | -
R04035: Phosphoribosyl-ATP pyrophosphohydrolase | H2O + 1-(5-Phospho-D-ribosyl)-ATP ⇌ Diphosphate + Phosphoribosyl-AMP | system | 3.6.1.31 | g3860 or g1196 | -
R04037: 1-(5-phospho-D-ribosyl)-AMP 1,6-hydrolase | H2O + Phosphoribosyl-AMP ⇌ 5-(5-Phospho-D-ribosylaminoformimino)-1-(5-phosphoribosyl)-imidazole-4-carboxamide | system | 3.5.4.19 | g3860 | -
R04640: N-(5'-phospho-D-ribosylformimino)-5-amino-1- (5''-phospho-D-ribosyl)-4-imidazolecarboxamide ketol-isomerase; | 5-(5-Phospho-D-ribosylaminoformimino)-1-(5-phosphoribosyl)-imidazole-4-carboxamide ⇌ N-(5'-Phospho-D-1'-ribulosylformimino)-5-amino-1-(5''-phospho-D-ribosyl)-4-imidazolecarboxamide | system | 5.3.1.16 | g1267 | -
R04065: Imidazole acetaldehyde:NAD+ oxidoreductase | H2O + NAD+ + Imidazole-4-acetaldehyde → NADH + H+ + Imidazole-4-acetate | system | 1.2.1.3 | g1006 | -
R04674: N-methylhistamine:oxygen oxidoreductase (deaminating) | H2O + Oxygen + N-Methylhistamine → Ammonia + Hydrogen peroxide + Methylimidazole acetaldehyde | system | 1.4.3.4, 1.4.3.22 | g2083 | -
R04996: 3-Methylimidazole acetaldehyde:NAD+ oxidoreductase | H2O + NAD+ + Methylimidazole acetaldehyde → NADH + H+ + Methylimidazoleacetic acid | system | 1.2.1.5 | g1006 | -
R11013: hercynine,gamma-L-glutamyl-L-cysteine:oxygen oxidoreductase [gamma-L-glutamyl-S-(hercyn-2-yl)-L-cysteine S-oxide-forming] | Oxygen + gamma-L-Glutamyl-L-cysteine + Hercynine → H2O + gamma-L-Glutamyl-S-(hercyn-2-yl)-L-cysteine S-oxide | system | 1.14.99.50 | g1617 | -
R11021: S-gamma-glutamyl hercynylcysteine S-oxide amidohydrolase | H2O + gamma-L-Glutamyl-S-(hercyn-2-yl)-L-cysteine S-oxide → L-Glutamate + S-(Hercyn-2-yl)-L-cysteine S-oxide | system | 3.5.1.118 | g3256 | -

Genes: g3017, g0382, g0426, g0381, g0497, g0495, g0494, g0496, g1265, g1277, g2636, g3860, g1196, g1006, g1268, g1266, g1267, g2083, g1617, g3256